glycogen biosynthesis I (from ADP-D-Glucose) in an organism or community that the file does not name
Subsystem of akk_GCF_026072915.1 (Zhangjyfree/fast-mic-manuscript), a genome-scale metabolic model of an organism or community that the file does not name. It holds 7 reactions and 2 genes.

reaction | equation | compartment | EC | gene rule | PMID
alpha-D-Glucose 1-phosphate 1,6-phosphomutase | Glucose-1-phosphate <=> D-glucose-6-phosphate | cytosol | 5.4.2.2 | NZ_AP025943_1_1780 | -
D-Ribose 1,5-phosphomutase | Ribose 1-phosphate <=> ribose-5-phosphate | cytosol | 5.4.2.2 | NZ_AP025943_1_1780 | -
alpha-D-Hexose 1-phosphate 1,6-phosphomutase | alpha-D-Hexose 1-phosphate <=> alpha-D-Hexose 6-phosphate | cytosol | 5.4.2.2 | NZ_AP025943_1_1780 | -
1,4-alpha-glucan branching enzyme (glycogen -> bglycogen) | branching glycogen => Glycogen | cytosol | 2.4.1.18 | NZ_AP025943_1_2520 | -
1,4-alpha-glucan branching enzyme | Amylose <=> Glycogen | cytosol | 2.4.1.18 | NZ_AP025943_1_2520 | -
alpha-D-glucose 1,6-phosphomutase | Glucose-1-phosphate <=> beta-D-Glucose 6-phosphate | cytosol | 5.4.2.2 | NZ_AP025943_1_1780 | -
D-Ribose 1,5-phosphomutase | Ribose 1-phosphate <=> alpha-D-Ribose 5-phosphate | cytosol | 5.4.2.2 | NZ_AP025943_1_1780 | -

Genes: NZ_AP025943_1_1780, NZ_AP025943_1_2520